KBase model GCF_001652465.1: Arginine and proline metabolism
Organism: Microbacterium aurantiacum
21 reactions and 18 genes.
The model file names no subsystems; reactions are grouped by the subsystem or pathway that their identifiers have in BiGG, VMH, KEGG or MetaCyc, so a group may be only a fragment of its pathway.

1. Proline dehydrogenase, EC 1.5.99.8
   FAD + L-Proline <=> FADH2 + 1-Pyrroline-5-carboxylate  (cytosol)
   Genes: A8L33_RS02035

2. L-Proline:NADP+ 5-oxidoreductase, EC 1.5.1.2
   NADP + L-Proline <=> NADPH + 2 H+ + 1-Pyrroline-5-carboxylate  (cytosol)
   Genes: A8L33_RS00640

3. L-Proline:NAD+ 5-oxidoreductase, EC 1.5.1.2
   NAD + L-Proline <=> NADH + 2 H+ + 1-Pyrroline-5-carboxylate  (cytosol)
   Genes: A8L33_RS00640

4. N2-Acetyl-L-ornithine:2-oxoglutarate aminotransferase, EC 2.6.1.11
   2-Oxoglutarate + N-Acetylornithine <=> L-Glutamate + 2-Acetamido-5-oxopentanoate  (cytosol)
   Genes: A8L33_RS08680

5. ATP:L-glutamate 5-phosphotransferase, EC 2.7.2.11
   ATP + L-Glutamate <=> ADP + L-Glutamyl 5-phosphate  (cytosol)
   Genes: A8L33_RS10970

6. L-glutamate-5-semialdehyde:NADP+ 5-oxidoreductase (phosphorylating), EC 1.2.1.41
   NADPH + H+ + L-Glutamyl 5-phosphate => NADP + Phosphate + L-Glutamate5-semialdehyde  (cytosol)
   Genes: A8L33_RS10965

7. L-glutamate 5-semialdehyde dehydratase (spontaneous)
   L-Glutamate5-semialdehyde => H2O + H+ + 1-Pyrroline-5-carboxylate  (cytosol)

8. L-Ornithine:2-oxo-acid aminotransferase, EC 2.6.1.13
   2-Oxoglutarate + Ornithine <=> L-Glutamate + L-Glutamate5-semialdehyde  (cytosol)
   Genes: A8L33_RS02010

9. Acetyl-CoA:L-glutamate N-acetyltransferase, EC 2.3.1.1
   Acetyl-CoA + L-Glutamate => CoA + H+ + N-Acetyl-L-glutamate  (cytosol)
   Genes: A8L33_RS04930 and A8L33_RS07280

10. N2-Acetyl-L-ornithine:L-glutamate N-acetyltransferase, EC 2.3.1.35
   L-Glutamate + N-Acetylornithine <=> Ornithine + N-Acetyl-L-glutamate  (cytosol)
   Genes: A8L33_RS08670

11. Carbamoyl-phosphate:L-ornithine carbamoyltransferase, EC 2.1.3.3
   Ornithine + Carbamoylphosphate => Phosphate + H+ + Citrulline  (cytosol)
   Genes: A8L33_RS08685

12. L-ornithine carboxy-lyase (putrescine-forming), EC 4.1.1.17
   Ornithine + H+ => CO2 + Putrescine  (cytosol)

13. ATP:N-acetyl-L-glutamate 5-phosphotransferase, EC 2.7.2.8
   ATP + N-Acetyl-L-glutamate <=> ADP + n-acetylglutamyl-phosphate  (cytosol)
   Genes: A8L33_RS08675

14. N-acetyl-L-glutamate-5-semialdehyde:NADP+ 5-oxidoreductase (phosphrylating), EC 1.2.1.38
   NADPH + H+ + n-acetylglutamyl-phosphate => NADP + Phosphate + 2-Acetamido-5-oxopentanoate  (cytosol)
   Genes: A8L33_RS08665

15. L-Glutamate 5-semialdehyde:NAD+ oxidoreductase, EC 1.2.1.88, 1.5.1.12
   H2O + NAD + L-Glutamate5-semialdehyde => NADH + L-Glutamate + 2 H+  (cytosol)
   Genes: A8L33_RS02035

16. L-Arginine amidinohydrolase, EC 3.5.3.1
   H2O + L-Arginine => Ornithine + Urea  (cytosol)
   Genes: A8L33_RS07840

17. trans-4-Hydroxy-L-proline:(acceptor) oxidoreductase, EC 1.5.-.-
   FAD + trans-4-Hydroxy-L-proline <=> FADH2 + 3-Hydroxy-L-1-pyrroline-5-carboxylate  (cytosol)
   Genes: A8L33_RS02035

18. 4-Aminobutyraldehyde:NAD+ oxidoreductase, EC 1.2.1.3
   H2O + NADP + 4-Aminobutanal => NADPH + 2 H+ + GABA  (cytosol)
   Genes: A8L33_RS04740 and A8L33_RS03675 and A8L33_RS02910

19. 4-aminobutanal:NAD+ 1-oxidoreductase, EC 1.2.1.-, 1.2.1.19, 1.2.1.3
   H2O + NAD + 4-Aminobutanal => NADH + 2 H+ + GABA  (cytosol)
   Genes: A8L33_RS04740 and A8L33_RS03675 and A8L33_RS02910

20. Urea-1-carboxylate amidohydrolase, EC 3.5.1.54
   H2O + 3 H+ + Allophanate => 2 CO2 + 2 NH3  (cytosol)
   Genes: A8L33_RS05710

21. Agmatine iminohydrolase, EC 3.5.3.12
   H2O + Agmatine => NH3 + N-Carbamoylputrescine  (cytosol)
   Genes: A8L33_RS00295

Genes: A8L33_RS10970, A8L33_RS04930, A8L33_RS07280, A8L33_RS08670, A8L33_RS02035, A8L33_RS08680, A8L33_RS08675, A8L33_RS07840, A8L33_RS00640, A8L33_RS04740, A8L33_RS03675, A8L33_RS02910, A8L33_RS10965, A8L33_RS02010, A8L33_RS08665, A8L33_RS05710, A8L33_RS00295, A8L33_RS08685